Gut microbiome atlas model msp_0762: Folate biosynthesis
Organism: Ruminococcaceae bacterium UBA1821 / [Clostridium] sp. CAG:678 (metagenomic species pangenome msp_0762)
11 reactions.
The model file names no subsystems; reactions are grouped by the subsystem or pathway that their identifiers have in BiGG, VMH, KEGG or MetaCyc, so a group may be only a fragment of its pathway.

reaction | equation | compartment | EC | gene rule | PMID
rxn00302: GTP 7,8-8,9-dihydrolase | H2O + GTP => Formamidopyrimidine nucleoside triphosphate | cytosol | 3.5.4.16 | - | -
rxn03419: Formamidopyrimidine nucleoside triphosphate 7,8-8,9-dihydrolase | H2O + Formamidopyrimidine nucleoside triphosphate <=> Formate + H+ + 2,5-Diaminopyrimidine nucleoside triphosphate | cytosol | 3.5.4.16 | - | -
rxn03421: GTP 7,8-8,9-dihydrolase | 2,5-Diaminopyrimidine nucleoside triphosphate <=> 2,5-Diamino-6-(5'-triphosphoryl-3',4'-trihydroxy-2'-oxopentyl)- amino-4-oxopyrimidine | cytosol | 3.5.4.16, 6.-.-.- | - | -
rxn03174: 2-Amino-4-hydroxy-6-(erythro-1,2,3-trihydroxypropyl) | 2,5-Diamino-6-(5'-triphosphoryl-3',4'-trihydroxy-2'-oxopentyl)- amino-4-oxopyrimidine => H2O + 7,8-Dihydroneopterin 3'-triphosphate | cytosol | 3.5.4.16 | - | -
rxn01257: chorismate:L-glutamine aminotransferase | L-Glutamine + Chorismate => L-Glutamate + ADC | cytosol | 2.6.1.85 | - | -
rxn00689: Tetrahydrofolate:L-glutamate gamma-ligase (ADP-forming) | ATP + L-Glutamate + Tetrahydrofolate => ADP + Phosphate + H+ + THF-L-glutamate | cytosol | 6.3.2.17 | - | -
rxn01603: 7,8-dihydropteroate:L-glutamate ligase (ADP-forming) | ATP + L-Glutamate + Dihydropteroate => ADP + Phosphate + H+ + Dihydrofolate | cytosol | 6.3.2.12, 6.3.2.17 | - | -
rxn02504: 2-Amino-4-hydroxy-6-(D-erythro-1,2,3-trihydroxypropyl)-7,8- | Dihydroneopterin <=> Glycolaldehyde + 6-hydroxymethyl dihydropterin | cytosol | 4.1.2.25 | - | -
rxn02200: 2-Amino-4-hydroxy-6-hydroxymethyl-7,8-dihydropteridine:4- | ABEE + 6-hydroxymethyl dihydropterin => H2O + Dihydropteroate | cytosol | 2.5.1.15 | - | -
rxn02503: ATP:2-amino-4-hydroxy-6-hydroxymethyl-7,8-dihydropteridine | ATP + 6-hydroxymethyl dihydropterin => AMP + 2-Amino-4-hydroxy-6-hydroxymethyl-7-8-dihydropteridinediphosphate | cytosol | 2.7.6.3 | - | -
rxn02201: 2-Amino-4-hydroxy-6-hydroxymethyl-7,8-dihydropteridine- | ABEE + 2-Amino-4-hydroxy-6-hydroxymethyl-7-8-dihydropteridinediphosphate => PPi + Dihydropteroate | cytosol | 2.5.1.15 | - | -